One subsystem of Result_N_pharaonis_iOG654 (ankueken/SCC), a genome-scale metabolic model of an organism or community that the file does not name: 12 reactions.
The model file names no subsystems; reactions are grouped by the subsystem or pathway that their identifiers have in BiGG, VMH, KEGG or MetaCyc, so a group may be only a fragment of its pathway.

1. 2.7.1.50
   ATP + 5-(2-Hydroxyethyl)-4-methylthiazole -> 4-Methyl-5-(2-phosphoethyl)-thiazole + ADP + H+

2. 2.5.1.3
   4-Methyl-5-(2-phosphoethyl)-thiazole + 2-Methyl-4-amino-5-hydroxymethylpyrimidine diphosphate -> Pyrophosphate + Thiamin monophosphate

3. 3.1.3.-
   H2O + Thiamin monophosphate -> Orthophosphate + Thiamin

4. 2.7.4.16
   ATP + Thiamin monophosphate -> ADP + Thiamin diphosphate

5. 3.6.1.15
   H2O + Thiamin diphosphate -> Orthophosphate + Thiamin monophosphate + H+

6. ThiC
   Aminoimidazole ribotide -> 4-Amino-5-hydroxymethyl-2-methylpyrimidine

7. 2.7.1.49
   ATP + 4-Amino-5-hydroxymethyl-2-methylpyrimidine -> 4-Amino-2-methyl-5-phosphomethylpyrimidine + ADP + H+

8. 2.7.4.7
   4-Amino-2-methyl-5-phosphomethylpyrimidine + ATP -> ADP + 2-Methyl-4-amino-5-hydroxymethylpyrimidine diphosphate

9. ThiF
   ATP -> Pyrophosphate + Thiamine biosynthesis intermediate 4

10. ThiI
   Thiamine biosynthesis intermediate 3 + Thiamine biosynthesis intermediate 4 -> Thiamine biosynthesis intermediate 5

11. 1.4.3.19
   Glycine -> Iminoglycine + 3 H+

12. 2.8.1.7
   L-Cysteine -> Thiamine biosynthesis intermediate 3 + L-Alanine

Subsystem: Thiamine metabolism